Cardiolipin Biosynthesis CL(16:1(9Z)/17:0cycw7/16:1(9Z)/17:0cycw7) (SMP0672266)

Organism: Escherichia coli O6:H1 (strain CFT073 / ATCC 700928 / UPEC)
Category: Metabolite Pathway / Metabolic
Propagated by homology from SMP0641486

Summary:
Phospholipids are membrane components in E. coli. The major phospholipids of E. coli are phosphatidylethanolamine, phosphatidylglycerol, and cardiolipin. All phospholipids contain sn-glycerol-3-phosphate esterified with fatty acids at the sn-1 and sn-2 positions. The reaction starts from a glycerone phosphate (dihydroxyacetone phosphate) produced in glycolysis. The glycerone phosphate is transformed into an sn-glycerol 3-phosphate (glycerol 3 phosphate) by NADPH-driven glycerol-3-phosphate dehydrogenase. sn-Glycerol 3-phosphate is transformed to a 1-acyl-sn-glycerol 3-phosphate (lysophosphatidic acid). This can be achieved by an sn-glycerol-3-phosphate acyltransferase that interacts either with a long-chain acyl-CoA or with an acyl-[acp]. The 1-acyl-sn-glycerol 3-phosphate is transformed into a 1,2-diacyl-sn-glycerol 3-phosphate (phosphatidic acid) through a 1-acylglycerol-3-phosphate O-acyltransferase. This compound is then converted into a CPD-diacylglycerol through a CTP phosphatidate cytididyltransferase. CPD-diacylglycerol can be transformed either into an L-1-phosphatidylserine or an L-1-phosphatidylglycerol-phosphate through a phosphatidylserine synthase or a phosphatidylglycerophosphate synthase, respectively. The L-1-phosphatidylserine transforms into L-1-phosphatidylethanolamine through a phosphatidylserine decarboxylase. On the other hand, L-1-phosphatidylglycerol-phosphate gets transformed into an L-1-phosphatidyl-glycerol through a phosphatidylglycerophosphatase. These 2 products combine to produce a cardiolipin and an ethanolamine. The L-1 phosphatidyl-glycerol can also interact with cardiolipin synthase resulting in a glycerol and a cardiolipin.

References:
PMID 8041620, PMID 9278503, PMID 16738553, PMID 10074094, PMID 6251087, PMID 6997313, PMID 1557036, PMID 2995358, PMID 2002065, PMID 9205837, PMID 3042771, PMID 7610040, PMID 2846511, PMID 8940025, PMID 9097039, PMID 2846510, PMID 8905232